Glyoxylate Metabolism in an organism or community that the file does not name
Subsystem of GCF_001425355 (apachecolab/GEM-Generation-Pipeline), a genome-scale metabolic model of an organism or community that the file does not name. It holds 4 reactions and 2 genes.
The model file names no subsystems; reactions are grouped by the subsystem or pathway that their identifiers have in BiGG, VMH, KEGG or MetaCyc, so a group may be only a fragment of its pathway.

1. Dehydroglycine Hydratase
   Dehydroglycine + H2O + H+ → Glyoxylate + Ammonium  (cytosol)
   Genes: none (spontaneous)

2. Glycolate dehydrogenase (NAD), EC 1.1.1.26, 1.1.1.29, 1.1.1.79
   Glyoxylate + H+ + NADH → Glycolate + NAD+  (cytosol)
   Genes: WP_055980336.1 or WP_055980600.1

3. Glycolate dehydrogenase (NADP), EC 1.1.1.79
   Glyoxylate + H+ + NADPH → Glycolate + NADP+  (cytosol)
   Genes: WP_055980336.1

4. Glycerate kinase, EC 2.7.1.31
   ATP + (R)-Glycerate → 3-Phospho-D-glycerate + ADP + H+  (cytosol)

Genes: WP_055980336.1, WP_055980600.1